Lactobacillus pobuzihii E100301 (Tjmoutinho/Lactobacillus): Fatty Acid Degradation
Organism: Ligilactobacillus pobuzihii E100301 = KCTC 13174
3 reactions and 6 genes.
The model file names no subsystems; reactions are grouped by the subsystem or pathway that their identifiers have in BiGG, VMH, KEGG or MetaCyc, so a group may be only a fragment of its pathway.

1. (S)-3-Hydroxybutanoyl-CoA:NAD+ oxidoreductase (rxn01451_c), EC 1.1.1.211, 1.1.1.35
   NAD + (S)-3-Hydroxybutyryl-CoA ⇌ NADH + H+ + Acetoacetyl-CoA  (cytosol)
   Genes: 1242253_._3_._peg_._495 or 1242253_._3_._peg_._495

2. Acetyl-CoA:acetyl-CoA C-acetyltransferase (rxn00178_c), EC 2.3.1.9
   2 Acetyl-CoA ⇌ CoA + Acetoacetyl-CoA  (cytosol)
   Genes: 1242253_._3_._peg_._582 or 1242253_._3_._peg_._582

3. primary_alcohol:NAD+ oxidoreductase (rxn05871_c), EC 1.1.1.1, 1.1.1.71
   NAD + 1-Alcohol ⇌ NADH + H+ + RCHO  (cytosol)
   Genes: 1242253_._3_._peg_._1009 or 1242253_._3_._peg_._1559 or 1242253_._3_._peg_._1631 or 1242253_._3_._peg_._574